. (ModelSEED/MicrobiomeNotebooks): Reactions with no subsystem (part 2 of 2)
Organism: Olsenella uli DSM 7084
248 reactions and 168 genes.

- CTP + 1,2-dioctadec-11-enoyl-sn-glycerol 3-phosphate => PPi + H+ + CDP-1,2-dioctadec-11-enoylglycerol in the cytosol. CDP-diacylglycerol synthetase (n-C18:1) (EC 2.7.7.41), encoded by JJBAFO_08545.
- ATP + 1,2-Diacyl-sn-glycerol dihexadecanoyl => ADP + 1,2-dihexadecanoyl-sn-glycerol 3-phosphate in the cytosol. diacylglycerol kinase (n-C16:0) (EC 2.7.1.107), encoded by JJBAFO_00030 or JJBAFO_08165 or JJBAFO_08995.
- CTP + 1,2-dihexadecanoyl-sn-glycerol 3-phosphate => PPi + H+ + CDP-1,2-dihexadecanoylglycerol in the cytosol. CDP-diacylglycerol synthetase (n-C16:0) (EC 2.7.7.41), encoded by JJBAFO_08545.
- NADPH + H+ + 4-methyl-3-oxo-pentanoyl-ACP <=> NADP + 4-methyl-3-hydroxy-pentanoyl-ACP in the cytosol. 4-methyl-3-oxo-pentanoyl-ACP:NADP+ oxidoreductase (EC 1.1.1.0), encoded by JJBAFO_03065 or JJBAFO_05915.
- NADPH + H+ + 10-methyl-3-oxo-undecanoyl-ACP <=> NADP + 10-methyl-3-hydroxy-undecanoyl-ACP in the cytosol. 10-methyl-3-oxo-undecanoyl-ACP:NADP+ oxidoreductase (EC 1.1.1.0), encoded by JJBAFO_03065 or JJBAFO_05915.
- NADPH + H+ + 5-methyl-3-oxo-hexanoyl-ACP <=> NADP + 5-methyl-3-hydroxy-hexanoyl-ACP in the cytosol. 5-methyl-3-oxo-hexanoyl-ACP:NADP+ oxidoreductase (EC 1.1.1.0), encoded by JJBAFO_03065 or JJBAFO_05915.
- ATP + NH3 + Undecaprenyl-diphospho-N-acetylmuramoyl-(N-acetylglucosamine)-L-alanyl-D-glutamyl-L-lysyl-D-alanyl-D-alanine => ADP + Phosphate + H+ + Undecaprenyl-diphospho-N-acetylmuramoyl-(N-acetylglucosamine)-L-alanyl-D-glutaminyl-L-lysyl-D-alanyl-D-alanine in the cytosol. Undecaprenyl-diphospho-N-acetylmuramoyl-(N-acetylglucosamine)- (EC 6.3.1.2), encoded by JJBAFO_06250.
- H+ + dATP + GMP <=> GDP + dADP in the cytosol. guanylate kinase (GMP:dATP), encoded by JJBAFO_08090.
- H2O + two linked disacharide pentapeptide and tetrapeptide murein units (uncrosslinked, middle of chain) <=> D-Alanine + two linked disacharide tetrapeptide murein units (uncrosslinked, middle of chain) in the cytosol. murein D,D-carboxypeptidase (murein5p4p) (periplasm) (EC 3.4.16.4), encoded by JJBAFO_07900 or JJBAFO_08345.
- 24 ATP + 24 D-Alanine + Myristoyllipoteichoic acid (n=24), linked, unsubstituted => 24 PPi + 24 AMP + 50 H+ + Myristoyllipoteichoic acid (n=24), linked, D-alanine substituted in the cytosol. myristoyl-lipoteichoic acid synthesis (n=24), unlinked, D-alanine substituted, encoded by JJBAFO_06915.
- 24 ATP + 24 D-Alanine + Isopentadecanoyllipoteichoic acid (n=24), linked, unsubstituted => 24 PPi + 24 AMP + 48 H+ + Isopentadecanoyllipoteichoic acid (n=24), linked, D-alanine substituted in the cytosol. isopentadecanoyl-lipoteichoic acid synthesis (n=24), unlinked, D-alanine substituted, encoded by JJBAFO_06915.
- 24 ATP + 24 D-Alanine + Isotetradecanoyllipoteichoic acid (n=24), linked, unsubstituted => 24 PPi + 24 AMP + 48 H+ + Isotetradecanoyllipoteichoic acid (n=24), linked, D-alanine substituted in the cytosol. isotetradecanoyl-lipoteichoic acid synthesis (n=24), unlinked, D-alanine substituted, encoded by JJBAFO_06915.
- 24 ATP + 24 D-Alanine + Palmitoyllipoteichoic acid (n=24), linked, unsubstituted => 24 PPi + 24 AMP + 48 H+ + Palmitoyllipoteichoic acid (n=24), linked, D-alanine substituted in the cytosol. palmitoyl-lipoteichoic acid synthesis (n=24), unlinked, D-alanine substituted, encoded by JJBAFO_06915.
- 24 ATP + 24 D-Alanine + Isohexadecanoyllipoteichoic acid (n=24), linked, unsubstituted => 24 PPi + 24 AMP + 48 H+ + Isohexadecanoyllipoteichoic acid (n=24), linked, D-alanine substituted in the cytosol. isohexadecanoyl-lipoteichoic acid synthesis (n=24), unlinked, D-alanine substituted, encoded by JJBAFO_06915.
- 24 ATP + 24 D-Alanine + Anteisopentadecanoyllipoteichoic acid (n=24), linked, unsubstituted => 24 PPi + 24 AMP + 47 H+ + Anteisopentadecanoyllipoteichoic acid (n=24), linked, D-alanine substituted in the cytosol. anteisopentadecanoyl-lipoteichoic acid synthesis (n=24), unlinked, D-alanine substituted, encoded by JJBAFO_06915.
- 45 ATP + 45 D-Alanine + Prenol-45n teichoic acid => 45 PPi + 45 AMP + 90 H+ + Prenol-45n teichoic acid-alanine substituted in the cytosol. D-alanine-poly(phosphoribitol) ligase (EC 6.1.1.13), encoded by JJBAFO_06930 and JJBAFO_06915 and JJBAFO_06925 and JJBAFO_06920.
- Prenol-45n teichoic acid-alanine substituted + Peptidoglycan polymer (n-1 subunits) <=> H+ + Undecaprenylphosphate + glycerol teichoic acid (n=45), linked, D-ala substituted in the cytosol. Teichoic acid (D-alanine substituted) export (EC 3.6.3.40), encoded by JJBAFO_08045.
- Prenol-45n teichoic acid-glucose substituted + Peptidoglycan polymer (n-1 subunits) <=> H+ + Undecaprenylphosphate + glycerol teichoic acid (n=45), linked, glucose substituted in the cytosol. Teichoic acid (glucose substituted) export (EC 3.6.3.40), encoded by JJBAFO_08045.
- Prenol-45n teichoic acid + Peptidoglycan polymer (n-1 subunits) <=> H+ + Undecaprenylphosphate + glycerol teichoic acid (n=45), linked, unsubstituted in the cytosol. Teichoic acid (unsubstituted) export (EC 3.6.3.40), encoded by JJBAFO_08045.
- 24 ATP + 24 D-Alanine + Isoheptadecanoyllipoteichoic acid (n=24), linked, unsubstituted => 24 PPi + 24 AMP + 48 H+ + Isoheptadecanoyllipoteichoic acid (n=24), linked, D-alanine substituted in the cytosol. isoheptadecanoyl-lipoteichoic acid synthesis (n=24), unlinked, D-alanine substituted, encoded by JJBAFO_06915.
- H2O + two disacharide linked murein units, pentapeptide crosslinked tetrapeptide (A2pm->D-ala) (middle of chain) <=> D-Alanine + two disacharide linked murein units, tetrapeptide corsslinked tetrapeptide (A2pm->D-ala) (middle of chain) in the cytosol. murein D,D-carboxypeptidase (murein5px4p) (periplasm) (EC 3.4.16.4), encoded by JJBAFO_07900 or JJBAFO_08345.
- 24 ATP + 24 D-Alanine + Anteisoheptadecanoyllipoteichoic acid (n=24), linked, unsubstituted => 24 PPi + 24 AMP + 48 H+ + Anteisoheptadecanoyllipoteichoic acid (n=24), linked, D-alanine substituted in the cytosol. anteisoheptadecanoyl-lipoteichoic acid synthesis (n=24), unlinked, D-alanine substituted, encoded by JJBAFO_06915.
- 24 ATP + 24 D-Alanine + Stearoyllipoteichoic acid (n=24), linked, unsubstituted => 24 PPi + 24 AMP + 48 H+ + Stearoyllipoteichoic acid (n=24), linked, D-alanine substituted in the cytosol. stearoyl-lipoteichoic acid synthesis (n=24), unlinked, D-alanine substituted, encoded by JJBAFO_06915.
- H2O + two disacharide linked murein units, tetrapeptide corsslinked tetrapeptide (A2pm->D-ala) (middle of chain) <=> two linked disacharide tetrapeptide murein units (uncrosslinked, middle of chain) in the cytosol. murein D,D-endopeptidase (murein4px4p) (periplasm), encoded by JJBAFO_07900 or JJBAFO_08345.
- NADPH + H+ + 7-methyl-3-oxo-octanoyl-ACP <=> NADP + 7-methyl-3-hydroxy-octanoyl-ACP in the cytosol. 7-methyl-3-oxo-octanoyl-ACP:NADP+ oxidoreductase (EC 1.1.1.0), encoded by JJBAFO_03065 or JJBAFO_05915.
- H2O + NAD + Aminoacetaldehyde => NADH + Glycine + 2 H+ in the cytosol. aldehyde dehydrogenase (aminoacetaldehyde, NAD), encoded by JJBAFO_02435.
- H2O + Ala-Leu => L-Alanine + L-Leucine in the cytosol. aminopeptidase (EC 3.4.13.18), encoded by JJBAFO_05050 or JJBAFO_06980 or JJBAFO_04570 or JJBAFO_07390.
- ATP + CoA + fa12 => PPi + AMP + fa12coa in the cytosol. FACOAL170(anteiso) (EC 6.2.1.3), encoded by JJBAFO_01415.
- NADPH + H+ + 14-methyl-3-oxo-pentadecanoyl-ACP <=> NADP + 14-methyl-3-hydroxy-pentadecanoyl-ACP in the cytosol. 14-methyl-3-oxo-pentadecanoyl-ACP:NADP+ oxidoreductase (EC 1.1.1.0), encoded by JJBAFO_03065 or JJBAFO_05915.
- Fumarate + 2-Demethylmenaquinol 8 <=> Succinate + 2-Demethylmenaquinone 8 in the cytosol. fumarate reductase (EC 1.3.99.1), encoded by JJBAFO_06520.
- Fumarate + Menaquinol 8 <=> Succinate + Menaquinone 8 in the cytosol. fumarate reductase (EC 1.3.99.1), encoded by JJBAFO_06520.
- L-Lactate + Menaquinone 8 => Pyruvate + Menaquinol 8 in the cytosol. L-Lactate dehydrogenase (menaquinone) (EC 1.1.2.3), encoded by JJBAFO_03755.
- Glycolate + Menaquinone 8 => Glyoxalate + Menaquinol 8 in the cytosol. Glycolate oxidase, no gene assigned.
- H2O + NAD + Glyoxalate <=> NADH + 2 H+ + Oxalate in the cytosol. aldehyde dehydrogenase (glyoxylate, NAD), encoded by JJBAFO_02435.
- NH3 + Glyoxalate => H2O + Iminoglycine in the cytosol. RXN-13329, no gene assigned.
- ATP + Phosphate <=> ADP + PPi in the cytosol. polyphosphate kinase (EC 2.7.4.1), encoded by JJBAFO_08870.
- NADP + GDP-L-rhamnose <=> NADPH + H+ + GDP-4-oxo-L-rhamnose in the cytosol. dTDP-6-deoxy-L-mannose:NADP+ 4-oxidoreductase (EC 1.1.1.133), encoded by JJBAFO_00960.
- NADPH + H+ + 6-methyl-3-oxo-octanoyl-ACP <=> NADP + 6-methyl-3-hydroxy-octanoyl-ACP in the cytosol. 6-methyl-3-oxo-octanoyl-ACP:NADP+ oxidoreductase (EC 1.1.1.0), encoded by JJBAFO_03065 or JJBAFO_05915.
- NADPH + H+ + 12-methyl-3-oxo-tetra-decanoyl-ACP <=> NADP + 12-methyl-3-hydroxy-tetra-decanoyl-ACP in the cytosol. 12-methyl-3-oxo-tetra-decanoyl-ACP:NADP+ oxidoreductase (EC 1.1.1.0), encoded by JJBAFO_03065 or JJBAFO_05915.
- ATP + 1,2-Diisohexadecanoyl-sn-glycerol => ADP + 1,2-diisohexadecanoyl-sn-glycerol 3-phosphate in the cytosol. isohexadecanoyl-Diacylglycerol kinase (EC 2.7.1.107), encoded by JJBAFO_00030 or JJBAFO_08165 or JJBAFO_08995.
- CTP + 1,2-diisohexadecanoyl-sn-glycerol 3-phosphate => PPi + H+ + CDP-1,2-diisohexadecanoylglycerol in the cytosol. isohexadecanoyl-phosphatidate cytidylyltransferase (EC 2.7.7.41), encoded by JJBAFO_08545.
- H2O + 2-Acyl-sn-glycero-3-phosphoglycerol tetradec-7-enoyl => H+ + Glycerophosphoglycerol + tetradecenoate in the cytosol. Lysophospholipase L2 (2-acylglycerophosphoglycerol, n-C14:1) (EC 3.1.1.5), encoded by JJBAFO_01365.
- ATP + 1,2-Diacyl-sn-glycerol dioctadecanoyl => ADP + 1,2-dioctadecanoyl-sn-glycerol 3-phosphate in the cytosol. diacylglycerol kinase (n-C18:0) (EC 2.7.1.107), encoded by JJBAFO_00030 or JJBAFO_08165 or JJBAFO_08995.
- CTP + 1,2-dioctadecanoyl-sn-glycerol 3-phosphate => PPi + H+ + CDP-1,2-dioctadecanoylglycerol in the cytosol. CDP-diacylglycerol synthetase (n-C18:0) (EC 2.7.7.41), encoded by JJBAFO_08545.
- NADPH + H+ + 14-methyl-3-oxo-hexa-decanoyl-ACP <=> NADP + 14-methyl-3-hydroxy-hexa-decanoyl-ACP in the cytosol. 14-methyl-3-oxo-hexa-decanoyl-ACP:NADP+ oxidoreductase (EC 1.1.1.0), encoded by JJBAFO_03065 or JJBAFO_05915.
- H2O + Adenosine 3-5-bisphosphate => Phosphate + AMP in the cytosol. Adenosine 3',5'-bisphosphate 3'-phosphohydrolase (EC 3.1.3.7), encoded by JJBAFO_08010.
- ATP + fructoselysine => ADP + fructoselysine Phosphate in the cytosol. Fructoselysine Kinase, encoded by JJBAFO_05960.
- NADH + H2O2 + H+ => 2 H2O + NAD in the cytosol. NADH:hydrogen-peroxide oxidoreductase (EC 1.11.1.1), encoded by JJBAFO_00670.
- ATP + 1-Deoxy-D-xylulose => ADP + H+ + 1-deoxy-D-xylulose5-phosphate in the cytosol. 1-Deoxy-D-xylulose kinase (EC 2.7.1.-), encoded by JJBAFO_05995.
- H2O + 1,3-Bisphospho-D-glycerate => Phosphate + H+ + 3-Phosphoglycerate in the cytosol. 3-Phospho-D-glyceroyl phosphate phosphohydrolase (EC 3.6.1.7), encoded by JJBAFO_01115.
- NADPH + H+ + 11-methyl-3-oxo-dodecanoyl-ACP <=> NADP + 11-methyl-3-hydroxy-dodecanoyl-ACP in the cytosol. 11-methyl-3-oxo-dodecanoyl-ACP:NADP+ oxidoreductase (EC 1.1.1.0), encoded by JJBAFO_03065 or JJBAFO_05915.
- NADPH + H+ + 15-methyl-3-oxo-hexa-decanoyl-ACP <=> NADP + 15-methyl-3-hydroxy-hexa-decanoyl-ACP in the cytosol. 15-methyl-3-oxo-hexa-decanoyl-ACP:NADP+ oxidoreductase (EC 1.1.1.0), encoded by JJBAFO_03065 or JJBAFO_05915.
- ATP + D-Fructose => ADP + H+ + D-fructose-6-phosphate in the cytosol. ATP:D-fructose 6-phosphotransferase (EC 2.7.1.1, 2.7.1.4), encoded by JJBAFO_01800.
- D-mannose-6-phosphate <=> D-fructose-6-phosphate in the cytosol. D-mannose-6-phosphate aldose-ketose-isomerase (EC 5.3.1.8), encoded by JJBAFO_01860 or JJBAFO_05910 or JJBAFO_05910.
- D-glucose-6-phosphate <=> D-fructose-6-phosphate in the cytosol. D-glucose-6-phosphate aldose-ketose-isomerase (EC 5.3.1.9), encoded by JJBAFO_04290 or JJBAFO_05905 or JJBAFO_05905.
- H2O + Arbutin-6P <=> D-glucose-6-phosphate + Quinol in the cytosol. Arbutin 6-phosphate glucohydrolase (EC 3.2.1.86), encoded by JJBAFO_00535.
- D-glucose-6-phosphate => Inositol 1-phosphate in the cytosol. myo-Inositol-1-phosphate synthase, no gene assigned.
- H2O + Salicin-6P => D-glucose-6-phosphate + Saligenin in the cytosol. 6-phospho-beta-glucosidase, encoded by JJBAFO_00535.
- ATP + 1,2-Diisoheptadecanoyl-sn-glycerol <=> ADP + 1,2-diisoheptadecanoyl-sn-glycerol 3-phosphate in the cytosol. isoheptadecanoyl-Diacylglycerol kinase (EC 2.7.1.107), encoded by JJBAFO_00030 or JJBAFO_08165 or JJBAFO_08995.
- CTP + 1,2-diisoheptadecanoyl-sn-glycerol 3-phosphate => PPi + H+ + CDP-1,2-diisoheptadecanoylglycerol in the cytosol. isoheptadecanoyl-phosphatidate cytidylyltransferase (EC 2.7.7.41), encoded by JJBAFO_08545.
- H2O + Maltohexaose <=> D-Glucose + Maltopentaose in the cytosol. Maltodextrin glucosidase (maltohexaose), encoded by JJBAFO_01220.
- H2O + Maltopentaose <=> D-Glucose + Maltotetraose in the cytosol. Maltodextrin glucosidase (maltopentaose), encoded by JJBAFO_01220.
- H2O + alpha-Methyl-D-glucoside <=> D-Glucose + Methanol in the cytosol. beta-glucosidase (methyl-alpha-D-glucoside) (EC 3.2.1.21), encoded by JJBAFO_03670 or JJBAFO_04335 or JJBAFO_04340 or JJBAFO_04345 or JJBAFO_04350.
- H2O + beta-Methylglucoside <=> D-Glucose + Methanol in the cytosol. beta-glucosidase (EC 3.2.1.21), encoded by JJBAFO_03670 or JJBAFO_04335 or JJBAFO_04340 or JJBAFO_04345 or JJBAFO_04350.
- Maltose + Maltohexaose <=> D-Glucose + Maltoheptaose in the cytosol. Amylomaltase (maltohexaose) (EC 2.4.1.25), encoded by JJBAFO_04445 or JJBAFO_05570.
- Phosphate + Maltopentaose <=> Glucose-1-phosphate + Maltotetraose in the cytosol. Maltodextrin phosphorylase (maltopentaose), encoded by JJBAFO_01510 or JJBAFO_04425.
- Phosphate + Glycogen <=> Glucose-1-phosphate + glycogen(n-1) in the cytosol. 1,4-alpha-glucan-branching enzyme, encoded by JJBAFO_01510 or JJBAFO_04425.
- Phosphate + Maltohexaose <=> Glucose-1-phosphate + Maltopentaose in the cytosol. Maltodextrin phosphorylase (maltohexaose), encoded by JJBAFO_01510 or JJBAFO_04425.
- ADPglucose + glycogen(n-1) <=> ADP + Glycogen in the cytosol. glycogen synthase (ADPGlc) (EC 2.4.1.21), encoded by JJBAFO_04440.
- 24 UDP-N-acetylglucosamine + Isopentadecanoyllipoteichoic acid (n=24), linked, unsubstituted <=> 24 UDP + Isopentadecanoyllipoteichoic acid (n=24), linked, N-acetyl-D-glucosamine in the cytosol. isopentadecanoyl-lipoteichoic acid synthesis (n=24), linked, N-acetylglucosamine substituted (EC 2.7.8.-), encoded by JJBAFO_00225.
- ATP + 1,2-Dianteisopentadecanoyl-sn-glycerol <=> ADP + 1,2-dianteisopentadecanoyl-sn-glycerol 3-phosphate in the cytosol. anteisopentadecanoyl-Diacylglycerol kinase (EC 2.7.1.107), encoded by JJBAFO_00030 or JJBAFO_08165 or JJBAFO_08995.
- CTP + 1,2-dianteisopentadecanoyl-sn-glycerol 3-phosphate => PPi + H+ + CDP-1,2-dianteisopentadecanoylglycerol in the cytosol. anteisopentadecanoyl-phosphatidate cytidylyltransferase (EC 2.7.7.41), encoded by JJBAFO_08545.
- NADPH + H+ + 9-methyl-3-oxo-decanoyl-ACP <=> NADP + 9-methyl-3-hydroxy-decanoyl-ACP in the cytosol. 9-methyl-3-oxo-decanoyl-ACP:NADP+ oxidoreductase (EC 1.1.1.0), encoded by JJBAFO_03065 or JJBAFO_05915.
- 0.516638 dATP + 0.516638 dCTP + 0.516638 dGTP + 0.516638 TTP => DNA + 2.06655 PPi in the cytosol. DNA synthesis, encoded by JJBAFO_04050 and (JJBAFO_03855 or JJBAFO_03995) and JJBAFO_05755 and JJBAFO_07650 and JJBAFO_08470 and JJBAFO_07775 and JJBAFO_04025 and JJBAFO_08465 and JJBAFO_08115 and JJBAFO_04360 and JJBAFO_08025 and JJBAFO_04045 and JJBAFO_05765 and JJBAFO_04030 and JJBAFO_00445.
- H2O + 2-Acyl-sn-glycero-3-phosphoethanolamine tetradec-7-enoyl => H+ + Glycerophosphoethanolamine + tetradecenoate in the cytosol. Lysophospholipase L2 (2-acylglycerophosphoethanolamine, n-C14:1) (EC 3.1.1.5), encoded by JJBAFO_01365.
- ATP + CoA + fa1 => PPi + AMP + fa1coa in the cytosol. FACOAL140(ISO) (EC 6.2.1.3), encoded by JJBAFO_01415.
- ATP + CoA + fa11 => PPi + AMP + fa11coa in the cytosol. FACOAL170(ISO) (EC 6.2.1.3), encoded by JJBAFO_01415.
- H2O + H+ + L-2-Lysophosphatidylethanolamine => Glycerophosphoethanolamine + ocdca in the cytosol. Lysophospholipase L1 (2-acylglycerophosphoethanolamine, n-C18:0) (periplasm) (EC 3.1.1.5), encoded by JJBAFO_01365.
- 24 UDP-N-acetylglucosamine + Stearoyllipoteichoic acid (n=24), linked, unsubstituted <=> 24 UDP + Stearoyllipoteichoic acid (n=24), linked, N-acetyl-D-glucosamine in the cytosol. stearoyl-lipoteichoic acid synthesis (n=24), linked, N-acetylglucosamine substituted (EC 2.7.8.-), encoded by JJBAFO_00225.
- ATP + CoA + fa3 => PPi + AMP + fa3coa in the cytosol. FACOAL150(ISO) (EC 6.2.1.3), encoded by JJBAFO_01415.
- NAD + 3-Hydroxyisobutyrate <=> NADH + H+ + 3-Oxo-2-methylpropanoate in the cytosol. 3-Hydroxy-2-methylpropanoate:NAD+ oxidoreductase (EC 1.1.1.31), encoded by JJBAFO_05835.
- 24 UDP-N-acetylglucosamine + Isohexadecanoyllipoteichoic acid (n=24), linked, unsubstituted <=> 24 UDP + Isohexadecanoyllipoteichoic acid (n=24), linked, N-acetyl-D-glucosamine in the cytosol. isohexadecanoyl-lipoteichoic acid synthesis (n=24), linked, N-acetylglucosamine substituted (EC 2.7.8.-), encoded by JJBAFO_00225.
- H2O + 2-tetradec-7-enoyl-sn-glycerol 3-phosphate => 2 H+ + Glycerol-3-phosphate + tetradecenoate in the cytosol. Lysophospholipase L2 (2-acylglycerophosphotidate, n-C14:1) (EC 3.1.1.5), encoded by JJBAFO_01365.
- H2O + three disacharide linked murein units (tetrapeptide crosslinked tetrapeptide (A2pm->D-ala) & tetrapeptide corsslinked tetrapeptide (A2pm->D-ala)) (middle of chain) <=> three disacharide linked murein units (tetrapeptide crosslinked tetrapeptide (A2pm->D-ala), one uncrosslinked tetrapaptide) (middle of chain) in the cytosol. murein D,D-endopeptidase (murein4px4px4p) (periplasm), encoded by JJBAFO_07900 or JJBAFO_08345.
- ATP + 1,2-Diacyl-sn-glycerol didodecanoyl => ADP + 1,2-didodecanoyl-sn-glycerol 3-phosphate in the cytosol. diacylglycerol kinase (n-C12:0) (EC 2.7.1.107), encoded by JJBAFO_00030 or JJBAFO_08165 or JJBAFO_08995.
- CTP + 1,2-didodecanoyl-sn-glycerol 3-phosphate => PPi + H+ + CDP-1,2-didodecanoylglycerol in the cytosol. CDP-diacylglycerol synthetase (n-C12:0) (EC 2.7.7.41), encoded by JJBAFO_08545.
- NADPH + H+ + 6-methyl-3-oxo-heptanoyl-ACP <=> NADP + 6-methyl-3-hydroxy-heptanoyl-ACP in the cytosol. 6-methyl-3-oxo-heptanoyl-ACP:NADP+ oxidoreductase (EC 1.1.1.0), encoded by JJBAFO_03065 or JJBAFO_05915.
- H2O + cellobiose 6-phoshate => D-Glucose + D-glucose-6-phosphate in the cytosol. 6-phospho-beta-D-glucosyl-(1->4)-D-glucose 6-phosphoglucohydrolase (EC 3.2.1.86), encoded by JJBAFO_00535.
- ATP + NH3 + Undecaprenyl-diphospho-N-acetylmuramoyl--N-acetylglucosamine-L-ala-D-glu-meso-2-6-diaminopimeloyl-D-ala-D-ala => ADP + Phosphate + H+ + Undecaprenyl-diphospho-N-acetylmuramoyl-(N-acetylglucosamine)-L-alanyl-D-glutaminyl-meso-2,6-diaminopimeloyl-D-alanyl-D-alanine in the cytosol. Undecaprenyl-diphospho-N-acetylmuramoyl-(N-acetylglucosamine)- (EC 6.3.1.2), encoded by JJBAFO_06250.
- Undecaprenyl-diphospho-N-acetylmuramoyl--N-acetylglucosamine-L-ala-D-glu-meso-2-6-diaminopimeloyl-D-ala-D-ala + Peptidoglycan polymer (n-1 subunits) <=> Bactoprenyl diphosphate + Peptidoglycan polymer (n subunits) in the cytosol. Peptidoglycan subunit synthesis, encoded by JJBAFO_01050.
- 0.400316 CTP + 0.645033 GTP + 0.432248 UTP + 0.524271 ATP => mRNA + 2.00187 PPi in the cytosol. mRNA synthesis, encoded by JJBAFO_04010 and JJBAFO_07995 and JJBAFO_07770 and JJBAFO_05080 and JJBAFO_08030 and (JJBAFO_04890 or JJBAFO_04895).
- NADPH + H+ + 8-methyl-3-oxo-decanoyl-ACP <=> NADP + 8-methyl-3-hydroxy-decanoyl-ACP in the cytosol. 8-methyl-3-oxo-decanoyl-ACP:NADP+ oxidoreductase (EC 1.1.1.0), encoded by JJBAFO_03065 or JJBAFO_05915.
- NADPH + H+ + 4-methyl-3-oxo-hexanoyl-ACP <=> NADP + 4-methyl-3-hydroxy-hexanoyl-ACP in the cytosol. 4-methyl-3-oxo-hexanoyl-ACP:NADP+ oxidoreductase (EC 1.1.1.0), encoded by JJBAFO_03065 or JJBAFO_05915.
- 24 UDP-N-acetylglucosamine + Myristoyllipoteichoic acid (n=24), linked, unsubstituted <=> 24 UDP + Myristoyllipoteichoic acid (n=24), linked, N-acetyl-D-glucosamine in the cytosol. myristoyl-lipoteichoic acid synthesis (n=24), linked, N-acetylglucosamine substituted (EC 2.7.8.-), encoded by JJBAFO_00225.
- H2O + Cystathionine => NH3 + Pyruvate + Homocysteine in the cytosol. Cystathionine L-homocysteine-lyase (deaminating) (EC 4.4.1.8), encoded by JJBAFO_08335.
- ATP + 1,2-Diisotetradecanoyl-sn-glycerol <=> ADP + 1,2-diisotetradecanoyl-sn-glycerol 3-phosphate in the cytosol. isotetradecanoyl-Diacylglycerol kinase (EC 2.7.1.107), encoded by JJBAFO_00030 or JJBAFO_08165 or JJBAFO_08995.
- CTP + 1,2-diisotetradecanoyl-sn-glycerol 3-phosphate => PPi + H+ + CDP-1,2-diisotetradecanoylglycerol in the cytosol. isotetradecanoyl-phosphatidate cytidylyltransferase (EC 2.7.7.41), encoded by JJBAFO_08545.
- NADPH + H+ + 10-methyl-3-oxo-dodecanoyl-ACP <=> NADP + 10-methyl-3-hydroxy-dodecanoyl-ACP in the cytosol. 10-methyl-3-oxo-dodecanoyl-ACP:NADP+ oxidoreductase (EC 1.1.1.0), encoded by JJBAFO_03065 or JJBAFO_05915.
- NADPH + H+ + 12-methyl-3-oxo-tridecanoyl-ACP <=> NADP + 12-methyl-3-hydroxy-tridecanoyl-ACP in the cytosol. 12-methyl-3-oxo-tridecanoyl-ACP:NADP+ oxidoreductase (EC 1.1.1.0), encoded by JJBAFO_03065 or JJBAFO_05915.
- 24 UDP-N-acetylglucosamine + Isotetradecanoyllipoteichoic acid (n=24), linked, unsubstituted <=> 24 UDP + Isotetradecanoyllipoteichoic acid (n=24), linked, N-acetyl-D-glucosamine in the cytosol. isotetradecanoyl-lipoteichoic acid synthesis (n=24), linked, N-acetylglucosamine substituted (EC 2.7.8.-), encoded by JJBAFO_00225.
- ATP + PPi + H+ <=> ADP + Triphosphate in the cytosol. polyphosphate kinase (EC 2.7.4.1), encoded by JJBAFO_08870.
- AMP + Triphosphate <=> ADP + PPi in the cytosol. adenylate kinase (Inorganic triphosphate), encoded by JJBAFO_05045.
- H2O + TTP => PPi + 2 H+ + dTMP in the cytosol. Nucleoside triphosphate pyrophosphorylase (dttp) (EC 3.6.1.-), encoded by JJBAFO_04455.
- ATP + 1,2-Diacyl-sn-glycerol ditetradecanoyl => ADP + 1,2-ditetradecanoyl-sn-glycerol 3-phosphate in the cytosol. diacylglycerol kinase (n-C14:0) (EC 2.7.1.107), encoded by JJBAFO_00030 or JJBAFO_08165 or JJBAFO_08995.
- CTP + 1,2-ditetradecanoyl-sn-glycerol 3-phosphate => PPi + H+ + CDP-1,2-ditetradecanoylglycerol in the cytosol. CDP-diacylglycerol synthetase (n-C14:0) (EC 2.7.7.41), encoded by JJBAFO_08545.
- ATP + 1,2-Diacyl-sn-glycerol dihexadec-9-enoyl => ADP + 1,2-dihexadec-9-enoyl-sn-glycerol 3-phosphate in the cytosol. diacylglycerol kinase (n-C16:1) (EC 2.7.1.107), encoded by JJBAFO_00030 or JJBAFO_08165 or JJBAFO_08995.
- CTP + 1,2-dihexadec-9-enoyl-sn-glycerol 3-phosphate => PPi + H+ + CDP-1,2-dihexadec-9-enoylglycerol in the cytosol. CDP-diacylglycerol synthetase (n-C16:1) (EC 2.7.7.41), encoded by JJBAFO_08545.
- 2 H+ + 2 Reducedferredoxin <=> 2 Oxidizedferredoxin + H2 in the cytosol. hydrogen:ferredoxin oxidoreductase (EC 1.12.7.2, 1.12.99.-), encoded by JJBAFO_08915.
- Isopentenyldiphosphate + trans,trans,cis-Geranylgeranyl diphosphate => PPi + H+ + ditrans,dicis-Pentaprenyl diphosphate in the cytosol. trans,trans,cis-geranylgeranyl-diphosphate:isopentenyl-diphosphategeranylgeranylcistransferase (EC 2.5.1.-, 2.5.1.31), encoded by JJBAFO_08550.
- Isopentenyldiphosphate + ditrans,dicis-Pentaprenyl diphosphate => PPi + H+ + ditrans,tricis-Hexaprenyl diphosphate in the cytosol. ditrans,dicis-pentaprenyl-diphosphate:isopentenyl-diphosphatepentaprenylcistransferase (EC 2.5.1.-, 2.5.1.31), encoded by JJBAFO_08550.
- Isopentenyldiphosphate + ditrans,tricis-Hexaprenyl diphosphate => PPi + H+ + ditrans,tetracis-Heptaprenyl diphosphate in the cytosol. ditrans,tricis-hexaprenyl-diphosphate:isopentenyl-diphosphatehexaprenylcistransferase (EC 2.5.1.-, 2.5.1.31), encoded by JJBAFO_08550.
- Isopentenyldiphosphate + ditrans,tetracis-Heptaprenyl diphosphate => PPi + H+ + ditrans,pentacis-Octaprenyl diphosphate in the cytosol. ditrans,tetracis-heptaprenyl-diphosphate:isopentenyl-diphosphateheptaprenylcistransferase (EC 2.5.1.-, 2.5.1.31), encoded by JJBAFO_08550.
- Isopentenyldiphosphate + ditrans,pentacis-Octaprenyl diphosphate => PPi + H+ + ditrans,hexacis-Nonaprenyl diphosphate in the cytosol. ditrans,pentacis-octaprenyl-diphosphate:isopentenyl-diphosphateoctaprenylcistransferase (EC 2.5.1.-, 2.5.1.31), encoded by JJBAFO_08550.
- Isopentenyldiphosphate + ditrans,hexacis-Nonaprenyl diphosphate => PPi + H+ + all trans Decaprenyl diphosphate in the cytosol. ditrans,hexacis-nonaprenyl-diphosphate:isopentenyl-diphosphatenonaprenylcistransferase (EC 2.5.1.-, 2.5.1.31), encoded by JJBAFO_08550.
- Isopentenyldiphosphate + all trans Decaprenyl diphosphate => PPi + H+ + Bactoprenyl diphosphate in the cytosol. di-trans,poly-cis-decaprenyl-diphosphate:isopentenyl-diphosphate undecaprenylcistransferase (EC 2.5.1.-, 2.5.1.31), encoded by JJBAFO_08550.
- H2O + 5-Hydroxyisourate => CO2 + H+ + (R)-Allantoin in the cytosol. rxn04132, no gene assigned.
- H2O + ATP + H+ => NH3 + ITP in the cytosol. ATP aminohydrolase (EC 3.5.4.18), no gene assigned.
- H2O + 5-Hydroxyisourate => CO2 + H+ + Allantoin in the cytosol. rxn04133, no gene assigned.
- Enterobactin + fe3 <=> Fe-enterochlin in the extracellular. enterobactin Fe(III) binding (spontaneous), no gene assigned.
- S-Adenosyl-L-methionine + Putrescine => CO2 + 5-Methylthioadenosine + Spermidine in the cytosol. Spermidine synthase, no gene assigned.
- Butyryl-CoA => Isobutyryl-CoA in the cytosol. 2-Methylpropanoyl-CoA CoA-carbonylmutase (EC 5.4.99.13), no gene assigned.
- FADH2 + Tiglyl-CoA => 2-Methylbutyryl-CoA + FAD + H+ in the cytosol. Branched-chain acyl-CoA dehydrogenase (EC 1.3.99.12), no gene assigned.
- NADH + H+ + 2-C-methyl-D-erythritol2-4-cyclodiphosphate => H2O + NAD + 1-Hydroxy-2-methyl-2-butenyl 4-diphosphate in the cytosol. 2C-methyl-D-erythritol 2,4 cyclodiphosphate dehydratase, no gene assigned.
- FADH2 + Glutaconyl-1-CoA => Glutaryl-CoA + FAD + H+ in the cytosol. glutaryl-coa dehydrogenase, no gene assigned.
- NADH + H+ + 2-(sulfomethyl)thiazolidine-4-carboxylic acid => NAD + sulfoethylcysteine in the cytosol. sulfoethylcysteine synthase, no gene assigned.
- H2O + 2 NADP + p-hydroxyphenylpyruvate + 4--1-D-Ribitylamino-5-aminouracil => 7,8-didemethyl-8-hydroxy-5-deazariboflavin + 2 NADPH + NH3 + 2 H+ + Oxalate in the cytosol. 7,8-didemethyl-8-hydroxy-5-deazariboflavin synthetase, no gene assigned.
- H2O + ATP + CO2 + AIR => ADP + Phosphate + 2 H+ + 5'-Phosphoribosyl-4-carboxy-5-aminoimidazole in the cytosol. phosphoribosylaminoimidazole carboxylase (ATP-dependent), no gene assigned.
- ATP + NADPH + L-2-Aminoadipate => 2-Aminoadipate 6-semialdehyde + NADP + PPi + AMP in the cytosol. L-aminoadipate-semialdehyde dehydrogenase (NADPH) (EC 1.2.1.95), no gene assigned.
- GTP + L-Lactate => GDP + H+ + 2-phospho-L-lactate in the cytosol. 2-phospho-L-lactate synthase, no gene assigned.
- 2-phospho-L-lactate + GTP => lactyl-(2)-diphospho-(5')-guanosine + PPi in the cytosol. LPPG synthetase, no gene assigned.
- NAD + (-)threo-iso(homo)2citrate => NADH + CO2 + 2-oxoheptanedioic acid in the cytosol. threo-iso(homo)2citrate dehydrogenase, no gene assigned.
- 2-oxoheptanedioic acid + H2O + Acetyl-CoA => (R)-(homo)3citrate + CoA + H+ in the cytosol. alpha-ketopimelate:CoA ligase, no gene assigned.